Pathway: Biosynthesis of nucleotide sugars - Lysinibacillus louembei
KEGG pathway llb01250
Organism: Lysinibacillus louembei (Prokaryotes > Bacteria > Bacilli > Lysinibacillus)
Projected from a reference pathway through KEGG orthologs, so not all of it need apply to this organism.
Class: Pathway map

## UDP-MurNAc biosynthesis, Fru-6P => UDP-MurNAc (module M00995, complete in this genome)
(1) D-Fructose 6-phosphate => D-Glucosamine 6-phosphate. L-Glutamine + D-Fructose 6-phosphate <=> L-Glutamate + D-Glucosamine 6-phosphate (R00768, EC 2.6.1.16). Catalysed by glutamine---fructose-6-phosphate transaminase (isomerizing): glmS (R6U77_06175).
(2) D-Glucosamine 6-phosphate => alpha-D-Glucosamine 1-phosphate. alpha-D-Glucosamine 1-phosphate <=> D-Glucosamine 6-phosphate (R02060, EC 5.4.2.10). Catalysed by phosphoglucosamine mutase: glmM (R6U77_06165).
(3) alpha-D-Glucosamine 1-phosphate => N-Acetyl-alpha-D-glucosamine 1-phosphate. Acetyl-CoA + alpha-D-Glucosamine 1-phosphate <=> CoA + N-Acetyl-alpha-D-glucosamine 1-phosphate (R05332, EC 2.3.1.157). Catalysed by bifunctional UDP-N-acetylglucosamine pyrophosphorylase / glucosamine-1-phosphate N-acetyltransferase: glmU (R6U77_04475).
(4) N-Acetyl-alpha-D-glucosamine 1-phosphate => UDP-N-acetyl-alpha-D-glucosamine. UTP + N-Acetyl-alpha-D-glucosamine 1-phosphate <=> Diphosphate + UDP-N-acetyl-alpha-D-glucosamine (R00416, EC 2.7.7.23). Catalysed by bifunctional UDP-N-acetylglucosamine pyrophosphorylase / glucosamine-1-phosphate N-acetyltransferase: glmU.
(5) UDP-N-acetyl-alpha-D-glucosamine => UDP-N-acetyl-3-(1-carboxyvinyl)-D-glucosamine. Phosphoenolpyruvate + UDP-N-acetyl-alpha-D-glucosamine <=> UDP-N-acetyl-3-(1-carboxyvinyl)-D-glucosamine + Orthophosphate (R00660, EC 2.5.1.7). Catalysed by UDP-N-acetylglucosamine 1-carboxyvinyltransferase: murA (R6U77_02075), R6U77_02255.
(6) UDP-N-acetyl-3-(1-carboxyvinyl)-D-glucosamine => UDP-N-acetylmuramate. UDP-N-acetylmuramate + NAD+ <=> UDP-N-acetyl-3-(1-carboxyvinyl)-D-glucosamine + NADH + H+ (R03191, EC 1.3.1.98). Catalysed by UDP-N-acetylmuramate dehydrogenase: murB (R6U77_07475). Alternatively: UDP-N-acetylmuramate + NADP+ <=> UDP-N-acetyl-3-(1-carboxyvinyl)-D-glucosamine + NADPH + H+ (R03192, EC 1.3.1.98). Catalysed by UDP-N-acetylmuramate dehydrogenase: murB.

## dTDP-L-Rha biosynthesis, Glc-1P => dTDP-L-Rha (module M00793, complete in this genome)
(1) D-Glucose 1-phosphate => dTDP-glucose. dTTP + D-Glucose 1-phosphate <=> Diphosphate + dTDP-glucose (R02328, EC 2.7.7.24). Catalysed by glucose-1-phosphate thymidylyltransferase: rfbA (R6U77_01890).
(2) dTDP-glucose => dTDP-4-oxo-6-deoxy-D-glucose. dTDP-glucose <=> dTDP-4-oxo-6-deoxy-D-glucose + H2O (R06513, EC 4.2.1.46). Catalysed by dTDP-glucose 4,6-dehydratase: rfbB (R6U77_01880).
(3) dTDP-4-oxo-6-deoxy-D-glucose <=> dTDP-4-dehydro-beta-L-rhamnose (R06514, EC 5.1.3.13). Catalysed by dTDP-4-dehydrorhamnose 3,5-epimerase: rfbC (R6U77_01885).
(4) dTDP-4-dehydro-beta-L-rhamnose => dTDP-L-rhamnose. dTDP-L-rhamnose + NADP+ <=> dTDP-4-dehydro-beta-L-rhamnose + NADPH + H+ (R02777, EC 1.1.1.133). Catalysed by dTDP-4-dehydrorhamnose reductase: rfbD (R6U77_01875).

## UDP-ManNAcA biosynthesis, UDP-GlcNAc => UDP-ManNAcA (module M01014, complete in this genome)
(1) UDP-N-acetyl-alpha-D-glucosamine <=> UDP-N-acetyl-D-mannosamine (R00420, EC 5.1.3.14). Catalysed by UDP-N-acetylglucosamine 2-epimerase (non-hydrolysing): wecB (R6U77_02130).
(2) UDP-N-acetyl-D-mannosamine => UDP-N-acetyl-D-mannosaminouronate. UDP-N-acetyl-D-mannosamine + 2 NAD+ + H2O <=> UDP-N-acetyl-D-mannosaminouronate + 2 NADH + 2 H+ (R03317, EC 1.1.1.336). Catalysed by UDP-N-acetyl-D-mannosaminuronic acid dehydrogenase: R6U77_01980.

## CDP-Abe biosynthesis, Glc-1P => CDP-Abe (module M01030, partly present)
(1) D-Glucose 1-phosphate => CDP-glucose. CTP + D-Glucose 1-phosphate <=> Diphosphate + CDP-glucose (R00956, EC 2.7.7.33). Catalysed by glucose-1-phosphate cytidylyltransferase: rfbF (R6U77_01525).
(2) CDP-glucose => CDP-4-dehydro-6-deoxy-D-glucose. CDP-glucose <=> CDP-4-dehydro-6-deoxy-D-glucose + H2O (R02426, EC 4.2.1.45). Catalysed by CDP-glucose 4,6-dehydratase: rfbG (R6U77_01520).
(3) CDP-4-dehydro-6-deoxy-D-glucose => CDP-4-dehydro-3,6-dideoxy-D-glucose. CDP-4-dehydro-3,6-dideoxy-D-glucose + NAD+ + H2O <=> CDP-4-dehydro-6-deoxy-D-glucose + NADH + H+ (R03391, EC 1.17.1.1). Catalysed by CDP-4-dehydro-6-deoxyglucose reductase, E1: rfbH (R6U77_01530). Alternatively: CDP-4-dehydro-3,6-dideoxy-D-glucose + NADP+ + H2O <=> CDP-4-dehydro-6-deoxy-D-glucose + NADPH + H+ (R03392, EC 1.17.1.1). Catalysed by CDP-4-dehydro-6-deoxyglucose reductase, E1: rfbH.
(4) CDP-4-dehydro-3,6-dideoxy-D-glucose => CDP-abequose. Reaction R08711. No gene is listed for this step.

## UDP-Glc biosynthesis, Glc => UDP-Glc (module M00549, partly present)
(1) alpha-D-Glucose => alpha-D-Glucose 6-phosphate. Reaction R01786 or R02189. No gene is listed for this step.
(2) alpha-D-Glucose 6-phosphate => D-Glucose 1-phosphate. D-Glucose 1-phosphate <=> alpha-D-Glucose 6-phosphate (R00959, EC 5.4.2.2). Catalysed by phosphoglucomutase: R6U77_01465, R6U77_01840.
(3) D-Glucose 1-phosphate => UDP-glucose. UTP + D-Glucose 1-phosphate <=> Diphosphate + UDP-glucose (R00289, EC 2.7.7.9). Catalysed by UTP--glucose-1-phosphate uridylyltransferase: galU (R6U77_01855).

## Further reactions
* UDP-N-acetyl-alpha-D-glucosamine => UDP-N-acetyl-2-amino-2-deoxy-D-glucuronate. UDP-N-acetyl-alpha-D-glucosamine + 2 NAD+ + H2O <=> UDP-N-acetyl-2-amino-2-deoxy-D-glucuronate + 2 NADH + 2 H+ (R00421, EC 1.1.1.136). Catalysed by UDP-N-acetyl-D-glucosamine dehydrogenase: R6U77_02665, R6U77_17460.
* UDP-glucose <=> UDP-alpha-D-galactose (R00291, EC 5.1.3.2). Catalysed by UDP-glucose 4-epimerase: galE (R6U77_01850).
* alpha-D-Glucose 6-phosphate <=> D-Fructose 6-phosphate (R13199, EC 5.3.1.9). Catalysed by glucose-6-phosphate isomerase: R6U77_01470, R6U77_01845.
* D-Fructose => D-Fructose 6-phosphate. ATP + D-Fructose <=> ADP + D-Fructose 6-phosphate (R00760, EC 2.7.1.4). Catalysed by fructokinase: R6U77_04030, R6U77_08965.

## Modules complete in this genome
* dTDP-L-Rha biosynthesis, Glc-1P => dTDP-L-Rha (M00793)
* UDP-GlcNAc biosynthesis, prokaryotes, Fru-6P => UDP-GlcNAc (M00909)
* UDP-MurNAc biosynthesis, Fru-6P => UDP-MurNAc (M00995)
* UDP-ManNAcA biosynthesis, UDP-GlcNAc => UDP-ManNAcA (M01014)
